Citric Acid Cycle in Lactobacillus farciminis KCTC 3681 DSM 20184
Subsystem of EMBL GEMs Lactobacillus farciminis KCTC 3681 DSM 20184, a genome-scale metabolic model of Lactobacillus farciminis KCTC 3681 DSM 20184. It holds 5 reactions and 3 genes.
The model file names no subsystems; reactions are grouped by the subsystem or pathway that their identifiers have in BiGG, VMH, KEGG or MetaCyc, so a group may be only a fragment of its pathway.

reaction | equation | compartment | EC | gene rule | PMID
AKGDb: Oxoglutarate dehydrogenase (dihydrolipoamide S-succinyltransferase) | CoA + S Succinyldihydrolipoamide → Succinyl-CoA + Dihydrolipoamide | cytosol | 2.3.1.61 | - | -
SUCOAS: Succinyl-CoA synthetase (ADP-forming) | ATP + CoA + Succinate ⇌ ADP + Phosphate + Succinyl-CoA | cytosol | 6.2.1.5 | - | -
FUM: Fumarase | Fumarate + H2O ⇌ L-Malate | cytosol | 4.2.1.2 | LF20184_RS10170 | -
MDH: Malate dehydrogenase | L-Malate + NAD+ ⇌ H+ + NADH + Oxaloacetate | cytosol | 1.1.1.37 | LF20184_RS11440 | -
SUCD1: Succinate dehydrogenase | FADH2 + Fumarate → FAD + Succinate | cytosol | 1.3.5.1 | LF20184_RS08315 | -